One subsystem of Aliivibrio_sp_A20_bc64_testmultiplegenomes (TheMEMOLab/SalmonMicrobialGenomeAtlas_SMGA), a genome-scale metabolic model of an organism or community that the file does not name: 77 reactions and 71 genes.
The model file names no subsystems; reactions are grouped by the subsystem or pathway that their identifiers have in BiGG, VMH, KEGG or MetaCyc, so a group may be only a fragment of its pathway.

1. ATP diphosphohydrolase diphosphate forming, EC 3.6.1.8
   ATP + H2O => 2 H+ + Diphosphate + AMP  (cytosol)
   Genes: Aliivibrio_sp._A20_bc64__testmultiplegenomes.RAST.CDS.1243

2. ATP diphosphate lyase cyclizing 3 5 cyclic AMP forming, EC 4.6.1.1
   ATP => H+ + Diphosphate + CAMP  (cytosol)
   Genes: Aliivibrio_sp._A20_bc64__testmultiplegenomes.RAST.CDS.3371 or Aliivibrio_sp._A20_bc64__testmultiplegenomes.RAST.CDS.3489 or Aliivibrio_sp._A20_bc64__testmultiplegenomes.RAST.CDS.657 or Aliivibrio_sp._A20_bc64__testmultiplegenomes.RAST.CDS.3530

3. adenosine 3 5 phosphate 5 nucleotidohydrolase, EC 3.1.4.17, 3.1.4.53
   H2O + CAMP <=> H+ + AMP  (cytosol)
   Genes: Aliivibrio_sp._A20_bc64__testmultiplegenomes.RAST.CDS.2100 or Aliivibrio_sp._A20_bc64__testmultiplegenomes.RAST.CDS.374

4. P1 P4 bis5 adenosyl tetraphosphate nucleotidebisphosphohydrolase, EC 3.6.1.41
   H2O + P1,P4-Bis(5'-adenosyl) tetraphosphate => 2 ADP  (cytosol)
   Genes: Aliivibrio_sp._A20_bc64__testmultiplegenomes.RAST.CDS.454

5. ATP AMP phosphotransferase, EC 2.7.4.3
   ATP + H+ + AMP <=> 2 ADP  (cytosol)
   Genes: Aliivibrio_sp._A20_bc64__testmultiplegenomes.RAST.CDS.2630

6. Urea amidohydrolase, EC 3.5.1.5
   H2O + 2 H+ + Urea => CO2 + 2 Ammonium  (cytosol)
   Genes: (Aliivibrio_sp._A20_bc64__testmultiplegenomes.RAST.CDS.59 and Aliivibrio_sp._A20_bc64__testmultiplegenomes.RAST.CDS.60 and Aliivibrio_sp._A20_bc64__testmultiplegenomes.RAST.CDS.61 and Aliivibrio_sp._A20_bc64__testmultiplegenomes.RAST.CDS.55) or (Aliivibrio_sp._A20_bc64__testmultiplegenomes.RAST.CDS.58 and Aliivibrio_sp._A20_bc64__testmultiplegenomes.RAST.CDS.57 and Aliivibrio_sp._A20_bc64__testmultiplegenomes.RAST.CDS.56)

7. ATP carbamate phosphotransferase, EC 2.7.2.2
   ATP + CO2 + Ammonium <=> 2 H+ + ADP + Carbamoyl phosphate  (cytosol)
   Genes: Aliivibrio_sp._A20_bc64__testmultiplegenomes.RAST.CDS.2808

8. Adenosine 5 monophosphate phosphohydrolase, EC 3.1.3.5
   H2O + AMP => Phosphate + Adenosine  (cytosol)
   Genes: Aliivibrio_sp._A20_bc64__testmultiplegenomes.RAST.CDS.1250 or (Aliivibrio_sp._A20_bc64__testmultiplegenomes.RAST.CDS.2642 or Aliivibrio_sp._A20_bc64__testmultiplegenomes.RAST.CDS.1909 or Aliivibrio_sp._A20_bc64__testmultiplegenomes.RAST.CDS.3752 or Aliivibrio_sp._A20_bc64__testmultiplegenomes.RAST.CDS.1815)

9. Adenosine aminohydrolase, EC 3.5.4.4
   H2O + H+ + Adenosine => Ammonium + Inosine  (cytosol)
   Genes: Aliivibrio_sp._A20_bc64__testmultiplegenomes.RAST.CDS.634

10. ATP inosine 5 phosphotransferase, EC 2.7.1.73
   ATP + Inosine => H+ + ADP + IMP  (cytosol)
   Genes: Aliivibrio_sp._A20_bc64__testmultiplegenomes.RAST.CDS.3251 or Aliivibrio_sp._A20_bc64__testmultiplegenomes.RAST.CDS.2503

11. Inosine 5 monophosphate phosphohydrolase, EC 3.1.3.5, 3.1.3.99
   H2O + IMP => Phosphate + Inosine  (cytosol)
   Genes: Aliivibrio_sp._A20_bc64__testmultiplegenomes.RAST.CDS.1250 or (Aliivibrio_sp._A20_bc64__testmultiplegenomes.RAST.CDS.1815 or Aliivibrio_sp._A20_bc64__testmultiplegenomes.RAST.CDS.1909 or Aliivibrio_sp._A20_bc64__testmultiplegenomes.RAST.CDS.2642 or Aliivibrio_sp._A20_bc64__testmultiplegenomes.RAST.CDS.3752) or (Aliivibrio_sp._A20_bc64__testmultiplegenomes.RAST.CDS.669 or Aliivibrio_sp._A20_bc64__testmultiplegenomes.RAST.CDS.1250)

12. inosine phosphate alpha D ribosyltransferase, EC 2.4.2.1, 2.4.2.15
   Phosphate + Inosine <=> Alpha-D-Ribose 1-phosphate + Hypoxanthine  (cytosol)
   Genes: Aliivibrio_sp._A20_bc64__testmultiplegenomes.RAST.CDS.3745 or Aliivibrio_sp._A20_bc64__testmultiplegenomes.RAST.CDS.226

13. IMP diphosphate phospho D ribosyltransferase, EC 2.4.2.8
   5-Phospho-alpha-D-ribose 1-diphosphate + Hypoxanthine => H+ + Diphosphate + IMP  (cytosol)
   Genes: Aliivibrio_sp._A20_bc64__testmultiplegenomes.RAST.CDS.323 or Aliivibrio_sp._A20_bc64__testmultiplegenomes.RAST.CDS.2756

14. IMP 1 2 hydrolase decyclizing, EC 2.1.2.3, 3.5.4.10
   H2O + IMP <=> 5-Formamido-1-(5-phospho-D-ribosyl)imidazole-4-carboxamide  (cytosol)
   Genes: Aliivibrio_sp._A20_bc64__testmultiplegenomes.RAST.CDS.896 or Aliivibrio_sp._A20_bc64__testmultiplegenomes.RAST.CDS.895

15. 10 Formyltetrahydrofolate 5 phosphoribosyl 5 amino 4 imidazolecarboxamide formyltransferase, EC 2.1.2.3
   10-Formyltetrahydrofolate + 5-Amino-1-(5-Phospho-D-ribosyl)imidazole-4-carboxamide <=> 5,6,7,8-Tetrahydrofolate + 5-Formamido-1-(5-phospho-D-ribosyl)imidazole-4-carboxamide  (cytosol)
   Genes: Aliivibrio_sp._A20_bc64__testmultiplegenomes.RAST.CDS.896 or Aliivibrio_sp._A20_bc64__testmultiplegenomes.RAST.CDS.895

16. 10 Formyltetrahydrofolate 5 phosphoribosylglycinamide formyltransferase, EC 2.1.2.2
   10-Formyltetrahydrofolate + N1-(5-Phospho-D-ribosyl)glycinamide <=> H+ + 5,6,7,8-Tetrahydrofolate + N2-Formyl-N1-(5-phospho-D-ribosyl)glycinamide  (cytosol)
   Genes: Aliivibrio_sp._A20_bc64__testmultiplegenomes.RAST.CDS.1357

17. 5 Phosphoribosylformylglycinamide L glutamine amido ligase ADP forming, EC 6.3.5.3
   ATP + H2O + L-Glutamine + N2-Formyl-N1-(5-phospho-D-ribosyl)glycinamide => H+ + ADP + Phosphate + L-Glutamate + 2-(Formamido)-N1-(5-phospho-D-ribosyl)acetamidine  (cytosol)
   Genes: Aliivibrio_sp._A20_bc64__testmultiplegenomes.RAST.CDS.81 and Aliivibrio_sp._A20_bc64__testmultiplegenomes.RAST.CDS.81

18. 2 Formamido N1 5 phosphoribosylacetamidine cyclo ligase ADP forming, EC 6.3.3.1
   ATP + 2-(Formamido)-N1-(5-phospho-D-ribosyl)acetamidine => H+ + ADP + Phosphate + 5-amino-1-(5-phospho-D-ribosyl)imidazole  (cytosol)
   Genes: Aliivibrio_sp._A20_bc64__testmultiplegenomes.RAST.CDS.1358

19. 5 amino 1 5 phospho D ribosylimidazole carbon dioxide ligase ADP forming, EC 6.3.4.18
   ATP + Bicarbonate + 5-amino-1-(5-phospho-D-ribosyl)imidazole => H+ + ADP + Phosphate + 5-phosphoribosyl-5-carboxyaminoimidazole  (cytosol)
   Genes: Aliivibrio_sp._A20_bc64__testmultiplegenomes.RAST.CDS.758

20. 5 carboxyamino 1 5 phospho D ribosylimidazole carboxymutase, EC 5.4.99.18
   5-phosphoribosyl-5-carboxyaminoimidazole <=> 5-amino-1-(5-phospho-D-ribosyl)imidazole-4-carboxylate  (cytosol)
   Genes: Aliivibrio_sp._A20_bc64__testmultiplegenomes.RAST.CDS.759

21. 1 5 Phosphoribosyl 5 amino 4 carboxyimidazole L aspartate ligase ADP forming, EC 6.3.2.6
   ATP + L-Aspartate + 5-amino-1-(5-phospho-D-ribosyl)imidazole-4-carboxylate => H+ + ADP + Phosphate + (S)-2-[5-Amino-1-(5-phospho-D-ribosyl)imidazole-4-carboxamido]succinate  (cytosol)
   Genes: Aliivibrio_sp._A20_bc64__testmultiplegenomes.RAST.CDS.1835

22. 1 5 Phosphoribosyl 5 amino 4 N succinocarboxamide imidazole AMP lyase, EC 4.3.2.2
   (S)-2-[5-Amino-1-(5-phospho-D-ribosyl)imidazole-4-carboxamido]succinate <=> H+ + Fumarate + 5-Amino-1-(5-Phospho-D-ribosyl)imidazole-4-carboxamide  (cytosol)
   Genes: Aliivibrio_sp._A20_bc64__testmultiplegenomes.RAST.CDS.1515

23. 1 5 Phosphoribosyl 5 amino 4 imidazolecarboxamide pyrophosphate phosphoribosyltransferase, EC 2.4.2.7
   H+ + Diphosphate + 5-Amino-1-(5-Phospho-D-ribosyl)imidazole-4-carboxamide <=> 5-Phospho-alpha-D-ribose 1-diphosphate + 5a4icamide  (cytosol)
   Genes: Aliivibrio_sp._A20_bc64__testmultiplegenomes.RAST.CDS.1614

24. AMP diphosphate phospho D ribosyltransferase, EC 2.4.2.7, 2.4.2.8
   5-Phospho-alpha-D-ribose 1-diphosphate + Adenine => H+ + Diphosphate + AMP  (cytosol)
   Genes: Aliivibrio_sp._A20_bc64__testmultiplegenomes.RAST.CDS.1614

25. 5 phosphoribosylamine diphosphate phospho alpha D ribosyltransferase glutamate amidating, EC 2.4.2.14
   H2O + L-Glutamine + 5-Phospho-alpha-D-ribose 1-diphosphate => H+ + Diphosphate + L-Glutamate + 5-Phospho-beta-D-ribosylamine  (cytosol)
   Genes: Aliivibrio_sp._A20_bc64__testmultiplegenomes.RAST.CDS.1610

26. 5 Phospho D ribosylamine glycine ligase ADP forming, EC 6.3.4.13
   ATP + Glycine + 5-Phospho-beta-D-ribosylamine => H+ + ADP + Phosphate + N1-(5-Phospho-D-ribosyl)glycinamide  (cytosol)
   Genes: Aliivibrio_sp._A20_bc64__testmultiplegenomes.RAST.CDS.894

27. GMP diphosphate 5 phospho alpha D ribosyltransferase, EC 2.4.2.22, 2.4.2.7, 2.4.2.8
   5-Phospho-alpha-D-ribose 1-diphosphate + Guanine => H+ + Diphosphate + GMP  (cytosol)
   Genes: (Aliivibrio_sp._A20_bc64__testmultiplegenomes.RAST.CDS.2756 or Aliivibrio_sp._A20_bc64__testmultiplegenomes.RAST.CDS.323) or Aliivibrio_sp._A20_bc64__testmultiplegenomes.RAST.CDS.2682

28. ATP GMP phosphotransferase, EC 2.7.4.8
   ATP + H+ + GMP <=> ADP + GDP  (cytosol)
   Genes: Aliivibrio_sp._A20_bc64__testmultiplegenomes.RAST.CDS.622

29. inosine 5 phosphate NADP plus oxidoreductase aminating, EC 1.6.6.8, 1.7.1.7
   2 H+ + NADPH + GMP => Ammonium + NADP+ + IMP  (cytosol)
   Genes: Aliivibrio_sp._A20_bc64__testmultiplegenomes.RAST.CDS.3252 or Aliivibrio_sp._A20_bc64__testmultiplegenomes.RAST.CDS.3293

30. IMP NAD plus oxidoreductase, EC 1.1.1.205
   H2O + NAD+ + IMP <=> H+ + NADH + Xanthosine 5'-phosphate  (cytosol)
   Genes: Aliivibrio_sp._A20_bc64__testmultiplegenomes.RAST.CDS.99

31. Xanthosine 5 phosphate L glutamine amido ligase AMP forming, EC 6.3.5.2
   ATP + H2O + L-Glutamine + Xanthosine 5'-phosphate => 3 H+ + Diphosphate + AMP + L-Glutamate + GMP  (cytosol)
   Genes: Aliivibrio_sp._A20_bc64__testmultiplegenomes.RAST.CDS.98 or Aliivibrio_sp._A20_bc64__testmultiplegenomes.RAST.CDS.98

32. Guanosine 5 monophosphate phosphohydrolase, EC 3.1.3.5
   H2O + GMP => Phosphate + Guanosine  (cytosol)
   Genes: Aliivibrio_sp._A20_bc64__testmultiplegenomes.RAST.CDS.1250 or (Aliivibrio_sp._A20_bc64__testmultiplegenomes.RAST.CDS.2642 or Aliivibrio_sp._A20_bc64__testmultiplegenomes.RAST.CDS.1909 or Aliivibrio_sp._A20_bc64__testmultiplegenomes.RAST.CDS.3752 or Aliivibrio_sp._A20_bc64__testmultiplegenomes.RAST.CDS.1815) or (Aliivibrio_sp._A20_bc64__testmultiplegenomes.RAST.CDS.1250 or Aliivibrio_sp._A20_bc64__testmultiplegenomes.RAST.CDS.669)

33. ATP guanosine 5 phosphotransferase, EC 2.7.1.73
   ATP + Guanosine => H+ + ADP + GMP  (cytosol)
   Genes: Aliivibrio_sp._A20_bc64__testmultiplegenomes.RAST.CDS.3251 or Aliivibrio_sp._A20_bc64__testmultiplegenomes.RAST.CDS.2503

34. guanosine phosphate alpha D ribosyltransferase, EC 2.4.2.1, 2.4.2.15
   Phosphate + Guanosine <=> Alpha-D-Ribose 1-phosphate + Guanine  (cytosol)
   Genes: Aliivibrio_sp._A20_bc64__testmultiplegenomes.RAST.CDS.3745 or Aliivibrio_sp._A20_bc64__testmultiplegenomes.RAST.CDS.226

35. Deoxyguanosine orthophosphate ribosyltransferase, EC 2.4.2.1, 2.4.2.4
   Phosphate + Deoxyguanosine <=> Guanine + 2-Deoxy-D-ribose 1-phosphate  (cytosol)
   Genes: Aliivibrio_sp._A20_bc64__testmultiplegenomes.RAST.CDS.226 or Aliivibrio_sp._A20_bc64__testmultiplegenomes.RAST.CDS.3745

36. Deoxyadenosine orthophosphate ribosyltransferase, EC 2.4.2.1
   Phosphate + Deoxyadenosine <=> Adenine + 2-Deoxy-D-ribose 1-phosphate  (cytosol)
   Genes: Aliivibrio_sp._A20_bc64__testmultiplegenomes.RAST.CDS.3745 or Aliivibrio_sp._A20_bc64__testmultiplegenomes.RAST.CDS.226

37. Deoxyinosine orthophosphate ribosyltransferase, EC 2.4.2.1, 2.4.2.4
   Phosphate + Deoxyinosine <=> Hypoxanthine + 2-Deoxy-D-ribose 1-phosphate  (cytosol)
   Genes: Aliivibrio_sp._A20_bc64__testmultiplegenomes.RAST.CDS.226 or Aliivibrio_sp._A20_bc64__testmultiplegenomes.RAST.CDS.3745

38. Adenosine phosphate alpha D ribosyltransferase, EC 2.4.2.1
   Phosphate + Adenosine <=> Adenine + Alpha-D-Ribose 1-phosphate  (cytosol)
   Genes: Aliivibrio_sp._A20_bc64__testmultiplegenomes.RAST.CDS.226 or Aliivibrio_sp._A20_bc64__testmultiplegenomes.RAST.CDS.3745

39. Xanthosine orthophosphate ribosyltransferase, EC 2.4.2.-, 2.4.2.1
   Phosphate + Xanthosine <=> Alpha-D-Ribose 1-phosphate + Xanthine  (cytosol)
   Genes: Aliivibrio_sp._A20_bc64__testmultiplegenomes.RAST.CDS.226 or Aliivibrio_sp._A20_bc64__testmultiplegenomes.RAST.CDS.3745

40. XMP pyrophosphate phosphoribosyltransferase, EC 2.4.2.22, 2.4.2.8
   5-Phospho-alpha-D-ribose 1-diphosphate + Xanthine => H+ + Diphosphate + Xanthosine 5'-phosphate  (cytosol)
   Genes: Aliivibrio_sp._A20_bc64__testmultiplegenomes.RAST.CDS.2682

41. Xanthosine 5 phosphate phosphohydrolase, EC 3.1.3.5
   H2O + Xanthosine 5'-phosphate => Phosphate + Xanthosine  (cytosol)
   Genes: Aliivibrio_sp._A20_bc64__testmultiplegenomes.RAST.CDS.1250 or (Aliivibrio_sp._A20_bc64__testmultiplegenomes.RAST.CDS.1815 or Aliivibrio_sp._A20_bc64__testmultiplegenomes.RAST.CDS.3752 or Aliivibrio_sp._A20_bc64__testmultiplegenomes.RAST.CDS.1909 or Aliivibrio_sp._A20_bc64__testmultiplegenomes.RAST.CDS.2642) or (Aliivibrio_sp._A20_bc64__testmultiplegenomes.RAST.CDS.669 or Aliivibrio_sp._A20_bc64__testmultiplegenomes.RAST.CDS.1250)

42. IMP L aspartate ligase GDP forming, EC 6.3.4.4
   GTP + L-Aspartate + IMP => 2 H+ + Phosphate + GDP + N6-(1,2-Dicarboxyethyl)-AMP  (cytosol)
   Genes: Aliivibrio_sp._A20_bc64__testmultiplegenomes.RAST.CDS.2342 or Aliivibrio_sp._A20_bc64__testmultiplegenomes.RAST.CDS.978

43. N6 1 2 dicarboxyethylAMP AMP lyase fumarate forming, EC 4.3.2.2
   N6-(1,2-Dicarboxyethyl)-AMP <=> AMP + Fumarate  (cytosol)
   Genes: Aliivibrio_sp._A20_bc64__testmultiplegenomes.RAST.CDS.1515 or Aliivibrio_sp._A20_bc64__testmultiplegenomes.RAST.CDS.1515

44. ATP GDP phosphotransferase, EC 2.7.4.6
   ATP + GDP <=> ADP + GTP  (cytosol)
   Genes: Aliivibrio_sp._A20_bc64__testmultiplegenomes.RAST.CDS.111

45. GTP phosphohydrolase, EC 3.6.1.15, 3.6.1.5, 3.6.5.1
   H2O + GTP => H+ + Phosphate + GDP  (cytosol)
   Genes: Aliivibrio_sp._A20_bc64__testmultiplegenomes.RAST.CDS.2758 or Aliivibrio_sp._A20_bc64__testmultiplegenomes.RAST.CDS.966

46. GTP diphosphohydrolase diphosphate forming, EC 3.6.1.19, 3.6.1.8
   H2O + GTP => 2 H+ + Diphosphate + GMP  (cytosol)
   Genes: Aliivibrio_sp._A20_bc64__testmultiplegenomes.RAST.CDS.1243

47. ATP GTP 3 diphosphotransferase, EC 2.7.6.5
   ATP + GTP => 2 H+ + AMP + Guanosine 3'-diphosphate 5'-triphosphate  (cytosol)
   Genes: (Aliivibrio_sp._A20_bc64__testmultiplegenomes.RAST.CDS.1241 or Aliivibrio_sp._A20_bc64__testmultiplegenomes.RAST.CDS.1240) or Aliivibrio_sp._A20_bc64__testmultiplegenomes.RAST.CDS.624

48. guanosine 3 diphosphate 5 triphosphate 5 phosphohydrolase, EC 3.6.1.11, 3.6.1.40
   H2O + Guanosine 3'-diphosphate 5'-triphosphate => H+ + Phosphate + Guanosine 3',5'-bis(diphosphate)  (cytosol)
   Genes: Aliivibrio_sp._A20_bc64__testmultiplegenomes.RAST.CDS.669

49. guanosine 3 5 bisdiphosphate 3 diphosphohydrolase, EC 3.1.7.2
   H2O + Guanosine 3',5'-bis(diphosphate) => Diphosphate + GDP  (cytosol)
   Genes: Aliivibrio_sp._A20_bc64__testmultiplegenomes.RAST.CDS.624

50. GTP pyruvate 2 O phosphotransferase, EC 2.7.1.40
   Pyruvate + GTP => H+ + Phosphoenolpyruvate + GDP  (cytosol)
   Genes: Aliivibrio_sp._A20_bc64__testmultiplegenomes.RAST.CDS.3569 or Aliivibrio_sp._A20_bc64__testmultiplegenomes.RAST.CDS.1041 or Aliivibrio_sp._A20_bc64__testmultiplegenomes.RAST.CDS.3570

51. dATP pyruvate 2 O phosphotransferase, EC 2.7.1.40
   Pyruvate + DATP <=> H+ + Phosphoenolpyruvate + DADP  (cytosol)
   Genes: Aliivibrio_sp._A20_bc64__testmultiplegenomes.RAST.CDS.3570 or Aliivibrio_sp._A20_bc64__testmultiplegenomes.RAST.CDS.1041 or Aliivibrio_sp._A20_bc64__testmultiplegenomes.RAST.CDS.3569

52. ATP dADP phosphotransferase, EC 2.7.4.6
   ATP + DADP <=> ADP + DATP  (cytosol)
   Genes: Aliivibrio_sp._A20_bc64__testmultiplegenomes.RAST.CDS.111

53. ATP dAMP phosphotransferase, EC 2.7.4.11, 2.7.4.3
   ATP + H+ + DAMP <=> ADP + DADP  (cytosol)
   Genes: Aliivibrio_sp._A20_bc64__testmultiplegenomes.RAST.CDS.2630

54. dGTP pyruvate 2 O phosphotransferase, EC 2.7.1.40
   Pyruvate + DGTP <=> H+ + Phosphoenolpyruvate + DGDP  (cytosol)
   Genes: Aliivibrio_sp._A20_bc64__testmultiplegenomes.RAST.CDS.3570 or Aliivibrio_sp._A20_bc64__testmultiplegenomes.RAST.CDS.1041 or Aliivibrio_sp._A20_bc64__testmultiplegenomes.RAST.CDS.3569

55. ATP dGDP phosphotransferase, EC 2.7.4.6
   ATP + DGDP <=> ADP + DGTP  (cytosol)
   Genes: Aliivibrio_sp._A20_bc64__testmultiplegenomes.RAST.CDS.111

56. 2 Deoxyguanosine 5 triphosphate diphosphohydrolase, EC 3.6.1.-, 3.6.1.19
   H2O + DGTP => 2 H+ + Diphosphate + DGMP  (cytosol)
   Genes: Aliivibrio_sp._A20_bc64__testmultiplegenomes.RAST.CDS.1243

57. 2 Deoxyguanosine 5 monophosphate phosphohydrolase, EC 3.1.3.5
   H2O + DGMP => Phosphate + Deoxyguanosine  (cytosol)
   Genes: (Aliivibrio_sp._A20_bc64__testmultiplegenomes.RAST.CDS.1250 or Aliivibrio_sp._A20_bc64__testmultiplegenomes.RAST.CDS.669) or Aliivibrio_sp._A20_bc64__testmultiplegenomes.RAST.CDS.1250 or (Aliivibrio_sp._A20_bc64__testmultiplegenomes.RAST.CDS.1815 or Aliivibrio_sp._A20_bc64__testmultiplegenomes.RAST.CDS.1909 or Aliivibrio_sp._A20_bc64__testmultiplegenomes.RAST.CDS.2642 or Aliivibrio_sp._A20_bc64__testmultiplegenomes.RAST.CDS.3752)

58. dGTP triphosphohydrolase, EC 3.1.5.1
   Inorganic triphosphate + Deoxyguanosine => H2O + DGTP  (cytosol)
   Genes: unknown gene

59. ATP dGMP phosphotransferase, EC 2.7.4.12, 2.7.4.8
   ATP + H+ + DGMP <=> ADP + DGDP  (cytosol)
   Genes: Aliivibrio_sp._A20_bc64__testmultiplegenomes.RAST.CDS.622

60. ATP sulfate adenylyltransferase, EC 2.7.7.4
   ATP + Sulfate <=> Diphosphate + Adenosine 5'-phosphosulfate  (cytosol)
   Genes: Aliivibrio_sp._A20_bc64__testmultiplegenomes.RAST.CDS.392 or Aliivibrio_sp._A20_bc64__testmultiplegenomes.RAST.CDS.391

61. ATP adenylylsulfate 3 phosphotransferase, EC 2.7.1.25
   ATP + Adenosine 5'-phosphosulfate => H+ + ADP + 3'-Phosphoadenylyl sulfate  (cytosol)
   Genes: Aliivibrio_sp._A20_bc64__testmultiplegenomes.RAST.CDS.389

62. ADP ribose ribophosphohydrolase, EC 3.6.1.-, 3.6.1.13, 3.6.1.21
   H2O + ADPribose => 2 H+ + AMP + Alpha-D-Ribose 5-phosphate  (cytosol)
   Genes: Aliivibrio_sp._A20_bc64__testmultiplegenomes.RAST.CDS.376

63. 2 Deoxyadenosine 5 monophosphate phosphohydrolase, EC 3.1.3.5
   H2O + DAMP => Phosphate + Deoxyadenosine  (cytosol)
   Genes: (Aliivibrio_sp._A20_bc64__testmultiplegenomes.RAST.CDS.1909 or Aliivibrio_sp._A20_bc64__testmultiplegenomes.RAST.CDS.2642 or Aliivibrio_sp._A20_bc64__testmultiplegenomes.RAST.CDS.3752 or Aliivibrio_sp._A20_bc64__testmultiplegenomes.RAST.CDS.1815) or Aliivibrio_sp._A20_bc64__testmultiplegenomes.RAST.CDS.1250 or (Aliivibrio_sp._A20_bc64__testmultiplegenomes.RAST.CDS.1250 or Aliivibrio_sp._A20_bc64__testmultiplegenomes.RAST.CDS.669)

64. Deoxyadenosine aminohydrolase, EC 3.5.4.4
   H2O + H+ + Deoxyadenosine => Ammonium + Deoxyinosine  (cytosol)
   Genes: Aliivibrio_sp._A20_bc64__testmultiplegenomes.RAST.CDS.634

65. XTP pyrophosphohydrolase, EC 3.6.1.-, 3.6.1.19, 3.6.1.66
   H2O + XTP => 2 H+ + Diphosphate + Xanthosine 5'-phosphate  (cytosol)
   Genes: Aliivibrio_sp._A20_bc64__testmultiplegenomes.RAST.CDS.1159

66. ATP dIDP phosphotransferase, EC 2.7.4.6
   ATP + DIDP; 2'-deoxyinosine-5'-diphosphate(3-) <=> ADP + DITP(4-)  (cytosol)
   Genes: Aliivibrio_sp._A20_bc64__testmultiplegenomes.RAST.CDS.111

67. 2 Deoxyinosine 5 triphosphate pyrophosphohydrolase, EC 3.6.1.-, 3.6.1.19
   H2O + DITP(4-) => 2 H+ + Diphosphate + DIMP C10H12N4O7P  (cytosol)
   Genes: Aliivibrio_sp._A20_bc64__testmultiplegenomes.RAST.CDS.1159

68. 2 3 Cyclic AMP 3 nucleotidohydrolase, EC 3.1.4.16
   H2O + 2',3'-Cyclic AMP => H+ + 3 AMP  (cytosol)
   Genes: Aliivibrio_sp._A20_bc64__testmultiplegenomes.RAST.CDS.1815 or Aliivibrio_sp._A20_bc64__testmultiplegenomes.RAST.CDS.393

69. 2 3 Cyclic GMP 3 nucleotidohydrolase, EC 3.1.4.16
   H2O + 2',3'-Cyclic GMP => H+ + Guanosine 3 phosphate  (cytosol)
   Genes: Aliivibrio_sp._A20_bc64__testmultiplegenomes.RAST.CDS.393 or Aliivibrio_sp._A20_bc64__testmultiplegenomes.RAST.CDS.1815

70. R06605
   5hxudidzcba => CO2 + alltn_R  (cytosol)
   Genes: unknown gene

71. 2 Deoxyadenosine 5 diphosphate oxidized thioredoxin 2 oxidoreductase, EC 1.17.4.1
   ADP + Reduced thioredoxin => H2O + DADP + Oxidized thioredoxin  (cytosol)
   Genes: Aliivibrio_sp._A20_bc64__testmultiplegenomes.RAST.CDS.2206 or Aliivibrio_sp._A20_bc64__testmultiplegenomes.RAST.CDS.2205

72. 2 Deoxyadenosine 5 triphosphate oxydized thioredoxin 2 oxidoreductase, EC 1.17.4.2
   ATP + Reduced thioredoxin => H2O + DATP + Oxidized thioredoxin  (cytosol)
   Genes: Aliivibrio_sp._A20_bc64__testmultiplegenomes.RAST.CDS.3078

73. 2 Deoxyguanosine 5 diphosphate oxidized thioredoxin 2 oxidoreductase, EC 1.17.4.1
   GDP + Reduced thioredoxin => H2O + DGDP + Oxidized thioredoxin  (cytosol)
   Genes: (Aliivibrio_sp._A20_bc64__testmultiplegenomes.RAST.CDS.667 or Aliivibrio_sp._A20_bc64__testmultiplegenomes.RAST.CDS.3909) or Aliivibrio_sp._A20_bc64__testmultiplegenomes.RAST.CDS.2206 or Aliivibrio_sp._A20_bc64__testmultiplegenomes.RAST.CDS.2205

74. 2 Deoxyguanosine 5 triphosphate oxydized thioredoxin 2 oxidoreductase, EC 1.17.4.2
   GTP + Reduced thioredoxin => H2O + DGTP + Oxidized thioredoxin  (cytosol)
   Genes: Aliivibrio_sp._A20_bc64__testmultiplegenomes.RAST.CDS.3078

75. ITP phosphohydrolase, EC 3.6.1.-, 3.6.1.15, 3.6.1.5
   H2O + ITP => H+ + Phosphate + IDP  (cytosol)
   Genes: Aliivibrio_sp._A20_bc64__testmultiplegenomes.RAST.CDS.168

76. ATP IDP phosphotransferase, EC 2.7.4.6
   ATP + IDP <=> ADP + ITP  (cytosol)
   Genes: Aliivibrio_sp._A20_bc64__testmultiplegenomes.RAST.CDS.111

77. Inosine 5 triphosphate pyrophosphohydrolase, EC 3.6.1.-, 3.6.1.19, 3.6.1.8
   H2O + ITP => 2 H+ + Diphosphate + IMP  (cytosol)
   Genes: Aliivibrio_sp._A20_bc64__testmultiplegenomes.RAST.CDS.1159

Subsystem: Purine metabolism